1217716.3 (emmamglass/ProbioticsAndWomensHealth): Fluorobenzoate degradation
Organism: Acinetobacter ursingii NIPH 706
7 reactions and 5 genes.
The model file names no subsystems; reactions are grouped by the subsystem or pathway that their identifiers have in BiGG, VMH, KEGG or MetaCyc, so a group may be only a fragment of its pathway.
Identifiers like thc:TCCBUS3UF1_17280 are KEGG genes, often of other species, which seem to stand in for this genome's matching genes.

- 5-Fluoromuconolactone + H2O ⇌ F- + 2 H+ + Maleylacetate in the cytosol. 5-fluoromuconolactone lactonohydrolase (EC 3.1.1.45), encoded by thc:TCCBUS3UF1_17280 or llu:AKJ09_01258 or srub:C2R22_03425 or xba:C7S18_18470.
- 4-Fluoromuconolactone + H2O ⇌ 2 H+ + F- + Maleylacetate in the cytosol. 4-fluoromuconolactone lactonohydrolase (EC 3.1.1.45), encoded by thc:TCCBUS3UF1_17280 or llu:AKJ09_01258 or srub:C2R22_03425 or xba:C7S18_18470.
- 4-Fluorobenzoate + NADH + O2 + H+ ⇌ 4-Fluorocyclohexadiene-cis,cis-1,2-diol-1-carboxylate + NAD in the cytosol. 4-fluorobenzoate,NADH:oxygen oxidoreductase (1,2-hydroxylating) (EC 1.14.12.10), encoded by buf:D8682_03280.
- 2-Fluorobenzoate + NADH + O2 + H+ ⇌ 2-Fluorocyclohexadiene-cis,cis-1,2-diol-1-carboxylate + NAD in the cytosol. 2-fluorobenzoate,NADH:oxygen oxidoreductase (1,2-hydroxylating) (EC 1.14.12.10), encoded by buf:D8682_03280.
- 3-Fluorobenzoate + NADH + O2 + H+ ⇌ 3-Fluorocyclohexadiene-cis,cis-1,2-diol-1-carboxylate + NAD in the cytosol. 3-fluorobenzoate,NADH:oxygen oxidoreductase (1,2-hydroxylating) (EC 1.14.12.10), encoded by buf:D8682_03280.
- NADH + O2 + H+ + 2-Fluorobenzoate ⇌ 6-Fluorocyclohexadiene-cis,cis-1,2-diol-1-carboxylate + NAD in the cytosol. 2-fluorobenzoate,NADH:oxygen oxidoreductase (1,2-hydroxylating) (EC 1.14.12.10), encoded by buf:D8682_03280.
- NADH + O2 + H+ + 3-Fluorobenzoate ⇌ 5-Fluorocyclohexadiene-cis,cis-1,2-diol-1-carboxylate + NAD in the cytosol. 3-fluorobenzoate,NADH:oxygen oxidoreductase (1,2-hydroxylating) (EC 1.14.12.10), encoded by buf:D8682_03280.